KBase model GCF_001610955.1: Purine metabolism
Organism: Geobacillus thermoleovorans
53 reactions and 45 genes.
The model file names no subsystems; reactions are grouped by the subsystem or pathway that their identifiers have in BiGG, VMH, KEGG or MetaCyc, so a group may be only a fragment of its pathway.

1. ATP:AMP phosphotransferase (rxn00097_c0), EC 2.7.4.3
   ATP + AMP + H+ <-> 2 ADP  (cytosol)
   Genes: GT3570_RS00695

2. 1-(5-Phospho-D-ribosyl)-5-amino-4-imidazolecarboxylate carboxy-lyase (rxn02938_c0), EC 4.1.1.21
   H+ + 5'-Phosphoribosyl-4-carboxy-5-aminoimidazole -> CO2 + AIR  (cytosol)
   Genes: (purE [GT3570_RS01410] and purK [GT3570_RS01415]) or purK [GT3570_RS01415] or purE [GT3570_RS01410]

3. 2-(Formamido)-N1-(5-phosphoribosyl)acetamidine cyclo-ligase (ADP-forming) (rxn02937_c0), EC 6.3.3.1
   ATP + 5'-Phosphoribosylformylglycinamidine <-> ADP + Phosphate + H+ + AIR  (cytosol)
   Genes: purM [GT3570_RS01450]

4. 2'-Deoxyguanosine 5'-monophosphate phosphohydrolase (rxn01445_c0), EC 3.1.3.5
   H2O + dGMP -> Phosphate + Deoxyguanosine  (cytosol)
   Genes: GT3570_RS08425

5. Deoxyguanosine:orthophosphate ribosyltransferase (rxn01446_c0), EC 2.4.2.1, 2.4.2.4
   Phosphate + Deoxyguanosine <-> Guanine + deoxyribose-1-phosphate  (cytosol)
   Genes: deoD [GT3570_RS07620] and GT3570_RS11025

6. guanosine:phosphate alpha-D-ribosyltransferase (rxn01548_c0), EC 2.4.2.1, 2.4.2.15
   Phosphate + Guanosine <-> Guanine + Ribose 1-phosphate  (cytosol)
   Genes: deoD [GT3570_RS07620] and GT3570_RS11025

7. GMP:diphosphate 5-phospho-alpha-D-ribosyltransferase (rxn00915_c0), EC 2.4.2.22, 2.4.2.7, 2.4.2.8
   PRPP + Guanine -> PPi + H+ + GMP  (cytosol)
   Genes: hpt [GT3570_RS00310]

8. Guanosine 5'-monophosphate phosphohydrolase (rxn00913_c0), EC 3.1.3.5
   H2O + GMP -> Phosphate + Guanosine  (cytosol)
   Genes: GT3570_RS08425

9. ATP:GMP phosphotransferase (rxn00239_c0), EC 2.7.4.8
   ATP + H+ + GMP <-> ADP + GDP  (cytosol)
   Genes: gmk [GT3570_RS05475]

10. inosine:phosphate alpha-D-ribosyltransferase (rxn01358_c0), EC 2.4.2.1, 2.4.2.15
   Phosphate + Inosine <-> HYXN + Ribose 1-phosphate  (cytosol)
   Genes: deoD [GT3570_RS07620] and GT3570_RS11025

11. IMP:diphosphate phospho-D-ribosyltransferase (rxn00836_c0), EC 2.4.2.8
   PRPP + HYXN -> PPi + H+ + IMP  (cytosol)
   Genes: hpt [GT3570_RS00310]

12. IMP:L-aspartate ligase (GDP-forming) (rxn00838_c0), EC 6.3.4.4
   GTP + L-Aspartate + IMP -> Phosphate + GDP + 2 H+ + Adenylosuccinate  (cytosol)
   Genes: GT3570_RS17035

13. N6-(1,2-dicarboxyethyl)AMP AMP-lyase (fumarate-forming) (rxn00800_c0), EC 4.3.2.2
   Adenylosuccinate <-> AMP + Fumarate  (cytosol)
   Genes: purB [GT3570_RS01420]

14. 1-(5'-Phosphoribosyl)-5-amino-4-(N-succinocarboxamide)-imidazole AMP-lyase (rxn03136_c0), EC 4.3.2.2
   SAICAR <-> H+ + Fumarate + AICAR  (cytosol)
   Genes: purB [GT3570_RS01420]

15. 10-Formyltetrahydrofolate:5'-phosphoribosyl-5-amino-4-imidazolecarboxamide formyltransferase (rxn03137_c0), EC 2.1.2.3
   10-Formyltetrahydrofolate + AICAR <-> Tetrahydrofolate + FAICAR  (cytosol)
   Genes: purH [GT3570_RS01460]

16. 10-Formyltetrahydrofolate:5'-phosphoribosylglycinamide formyltransferase (rxn03004_c0), EC 2.1.2.2
   10-Formyltetrahydrofolate + GAR <-> H+ + Tetrahydrofolate + N-Formyl-GAR  (cytosol)
   Genes: purN [GT3570_RS01455]

17. 5'-Phosphoribosylformylglycinamide:L-glutamine amido-ligase (ADP-forming) (rxn03084_c0), EC 6.3.5.3
   H2O + ATP + L-Glutamine + N-Formyl-GAR -> ADP + Phosphate + L-Glutamate + H+ + 5'-Phosphoribosylformylglycinamidine  (cytosol)
   Genes: purQ [GT3570_RS01435] and purS [GT3570_RS01430] and purL [GT3570_RS01440]

18. IMP 1,2-hydrolase (decyclizing) (rxn00832_c0), EC 2.1.2.3, 3.5.4.10
   H2O + IMP <-> FAICAR  (cytosol)
   Genes: purH [GT3570_RS01460]

19. Inosine 5'-monophosphate phosphohydrolase (rxn00831_c0), EC 3.1.3.5, 3.1.3.99
   H2O + IMP -> Phosphate + Inosine  (cytosol)
   Genes: GT3570_RS08425

20. IMP:NAD+ oxidoreductase (rxn00834_c0), EC 1.1.1.205
   H2O + NAD + IMP <-> NADH + H+ + XMP  (cytosol)
   Genes: guaB [GT3570_RS17225]

21. Xanthosine 5'-phosphate phosphohydrolase (rxn01961_c0), EC 3.1.3.5
   H2O + XMP -> Phosphate + Xanthosine  (cytosol)
   Genes: GT3570_RS08425

22. Xanthosine:orthophosphate ribosyltransferase (rxn01649_c0), EC 2.4.2.-, 2.4.2.1
   Phosphate + Xanthosine <-> XAN + Ribose 1-phosphate  (cytosol)
   Genes: deoD [GT3570_RS07620] and GT3570_RS11025

23. hypoxanthine:NAD+ oxidoreductase (rxn01297_c0), EC 1.17.1.4
   H2O + NAD + HYXN <-> NADH + H+ + XAN  (cytosol)
   Genes: GT3570_RS01890 or GT3570_RS01885 or GT3570_RS01880

24. xanthine:NAD+ oxidoreductase (rxn01522_c0), EC 1.1.1.204, 1.17.1.4
   H2O + NAD + XAN -> NADH + H+ + Urate  (cytosol)
   Genes: GT3570_RS01885 and GT3570_RS01890 and GT3570_RS01880

25. XMP:pyrophosphate phosphoribosyltransferase (rxn01544_c0), EC 2.4.2.22, 2.4.2.8
   PRPP + XAN -> PPi + H+ + XMP  (cytosol)
   Genes: hpt [GT3570_RS00310] or GT3570_RS07490

26. Xanthosine-5'-phosphate:L-glutamine amido-ligase (AMP-forming) (rxn00917_c0), EC 6.3.5.2
   H2O + ATP + L-Glutamine + XMP -> PPi + AMP + L-Glutamate + 3 H+ + GMP  (cytosol)

27. Adenosine:phosphate alpha-D-ribosyltransferase (rxn01138_c0), EC 2.4.2.1
   Phosphate + Adenosine <-> Adenine + Ribose 1-phosphate  (cytosol)
   Genes: deoD [GT3570_RS07620] and GT3570_RS11025

28. Adenine aminohydrolase (rxn00926_c0), EC 3.5.4.2
   H2O + H+ + Adenine -> NH3 + HYXN  (cytosol)
   Genes: ade [GT3570_RS09880] and GT3570_RS01475

29. Deoxyinosine:orthophosphate ribosyltransferase (rxn01985_c0), EC 2.4.2.1, 2.4.2.4
   Phosphate + Deoxyinosine <-> HYXN + deoxyribose-1-phosphate  (cytosol)
   Genes: deoD [GT3570_RS07620] and GT3570_RS11025

30. Deoxyadenosine:orthophosphate ribosyltransferase (rxn01859_c0), EC 2.4.2.1
   Phosphate + Deoxyadenosine <-> Adenine + deoxyribose-1-phosphate  (cytosol)
   Genes: deoD [GT3570_RS07620] and GT3570_RS11025

31. AMP:diphosphate phospho-D-ribosyltransferase (rxn00139_c0), EC 2.4.2.7, 2.4.2.8
   PRPP + Adenine -> PPi + AMP + H+  (cytosol)
   Genes: GT3570_RS12635

32. rxn04457 (rxn04457_c0)
   5-Hydroxy-2-oxo-4-ureido-2,5-dihydro-1H-imidazole-5-carboxylate -> CO2 + (R)-Allantoin  (cytosol)

33. 5-phosphoribosylamine:diphosphate phospho-alpha-D-ribosyltransferase (glutamate-amidating) (rxn00790_c0), EC 2.4.2.14
   H2O + L-Glutamine + PRPP -> PPi + L-Glutamate + H+ + 5-Phosphoribosylamine  (cytosol)
   Genes: purF [GT3570_RS01445]

34. 5-Phospho-D-ribosylamine:glycine ligase (ADP-forming) (rxn02895_c0), EC 6.3.4.13
   ATP + Glycine + 5-Phosphoribosylamine -> ADP + Phosphate + H+ + GAR  (cytosol)
   Genes: purD [GT3570_RS01465]

35. ATP:GDP phosphotransferase (rxn00237_c0), EC 2.7.4.6
   ATP + GDP <-> ADP + GTP  (cytosol)
   Genes: ndk [GT3570_RS10520]

36. Adenosine 5'-monophosphate phosphohydrolase (rxn00132_c0), EC 3.1.3.5
   H2O + AMP -> Phosphate + Adenosine  (cytosol)
   Genes: GT3570_RS08425

37. ATP:(d)GMP phosphotransferase (rxn01509_c0), EC 2.7.4.12, 2.7.4.8
   ATP + H+ + dGMP <-> ADP + dGDP  (cytosol)
   Genes: gmk [GT3570_RS05475]

38. ATP:dGDP phosphotransferase (rxn01353_c0), EC 2.7.4.6
   ATP + dGDP <-> ADP + dGTP  (cytosol)
   Genes: ndk [GT3570_RS10520]

39. 1-(5-Phosphoribosyl)-5-amino-4-carboxyimidazole:L-aspartate ligase (ADP-forming) (rxn03147_c0), EC 6.3.2.6
   ATP + L-Aspartate + 5'-Phosphoribosyl-4-carboxy-5-aminoimidazole -> ADP + Phosphate + H+ + SAICAR  (cytosol)
   Genes: purC [GT3570_RS01425]

40. ATP:IDP phosphotransferase (rxn00515_c0), EC 2.7.4.6
   ATP + IDP <-> ADP + ITP  (cytosol)
   Genes: ndk [GT3570_RS10520]

41. ADPribose ribophosphohydrolase (rxn00775_c0), EC 3.6.1.-, 3.6.1.13, 3.6.1.21
   H2O + ADPribose -> AMP + 2 H+ + ribose-5-phosphate  (cytosol)
   Genes: GT3570_RS11060

42. 2'-Deoxyadenosine 5'-diphosphate:oxidized-thioredoxin 2'-oxidoreductase (rxn05231_c0), EC 1.17.4.1
   ADP + trdrd -> H2O + dADP + trdox  (cytosol)
   Genes: GT3570_RS04410 or GT3570_RS04405

43. ATP:dAMP phosphotransferase (rxn01127_c0), EC 2.7.4.11, 2.7.4.3
   ATP + H+ + dAMP <-> ADP + dADP  (cytosol)
   Genes: GT3570_RS00695

44. ATP:dADP phosphotransferase (rxn00839_c0), EC 2.7.4.6
   ATP + dADP <-> ADP + dATP  (cytosol)
   Genes: ndk [GT3570_RS10520]

45. ATP:sulfate adenylyltransferase (rxn00379_c0), EC 2.7.7.4
   ATP + Sulfate <-> PPi + APS  (cytosol)
   Genes: sat [GT3570_RS02050]

46. ATP:adenylylsulfate 3'-phosphotransferase (rxn00361_c0), EC 2.7.1.25
   ATP + APS <-> ADP + 3-phosphoadenylylsulfate + H+  (cytosol)
   Genes: cysC [GT3570_RS02045]

47. ATP:GTP 3'-diphosphotransferase (rxn00303_c0), EC 2.7.6.5
   ATP + GTP <-> AMP + 2 H+ + Guanosine 5'-triphosphate,3'-diphosphate  (cytosol)
   Genes: GT3570_RS12630 or (GT3570_RS04045 and GT3570_RS17480)

48. ATP diphosphate-lyase (cyclizing; 3',5'-cyclic-AMP-forming) (rxn00065_c0), EC 4.6.1.1
   ATP -> PPi + H+ + cAMP  (cytosol)
   Genes: GT3570_RS04035 or GT3570_RS04035

49. Urea amidohydrolase (rxn00101_c0), EC 3.5.1.5
   H2O + 2 H+ + Urea -> CO2 + 2 NH3  (cytosol)
   Genes: (ureA [GT3570_RS09155] and GT3570_RS09150 and ureC [GT3570_RS09145]) or (GT3570_RS09125 and ureG [GT3570_RS09130] and GT3570_RS09135 and ureE [GT3570_RS09140])

50. 2',3'-Cyclic AMP 3'-nucleotidohydrolase (rxn02521_c0), EC 3.1.4.16
   H2O + 2',3'-Cyclic AMP -> H+ + 3'-AMP  (cytosol)
   Genes: GT3570_RS15525

51. 2',3'-Cyclic GMP 3'-nucleotidohydrolase (rxn03483_c0), EC 3.1.4.16
   H2O + 2',3'-Cyclic GMP -> H+ + Gp  (cytosol)
   Genes: GT3570_RS15525

52. 2'-Deoxyadenosine 5'-monophosphate phosphohydrolase (rxn01507_c0), EC 3.1.3.5
   H2O + dAMP -> Phosphate + Deoxyadenosine  (cytosol)
   Genes: GT3570_RS08425

53. 2'-Deoxyguanosine 5'-diphosphate:oxidized-thioredoxin 2'-oxidoreductase (rxn05233_c0), EC 1.17.4.1
   GDP + trdrd -> H2O + dGDP + trdox  (cytosol)
   Genes: GT3570_RS04410 or GT3570_RS04405

Genes: hpt, deoD, GT3570_RS11025, purB, GT3570_RS01890, GT3570_RS01885, GT3570_RS01880, cysC, GT3570_RS00695, ade, GT3570_RS01475, GT3570_RS08425, purE, purK, GT3570_RS12635, purF, ndk, GT3570_RS17035, gmk, purC, GT3570_RS07490, purH, GT3570_RS11060, purD, GT3570_RS04410, GT3570_RS04405, sat, GT3570_RS12630, GT3570_RS04045, GT3570_RS17480, GT3570_RS04035, ureA, GT3570_RS09150, ureC, GT3570_RS09125, ureG, GT3570_RS09135, ureE, purM, GT3570_RS15525, guaB, purQ, purS, purL, purN